dTDP-L-rhamnose biosynthesis in an organism or community that the file does not name
Subsystem of Rectum.out.p_ctg.gfa.seq.fa.len.circular.fa.058 (ParkinsonLab/ChickenGIT_modeling), a genome-scale metabolic model of an organism or community that the file does not name. It holds 5 reactions and 1 gene.

1. alpha-D-Glucose 1-phosphate 1,6-phosphomutase, EC 5.4.2.2, 2.7.5.1
   Glucose-1-phosphate <-> D-glucose-6-phosphate  (cytosol)
   Genes: Rectum_out_p_ctg_gfa_seq_fa_len_circular_1688888_1690414
   KEGG R08639; MetaNetX MNXR102548

2. D-Ribose 1,5-phosphomutase, EC 5.4.2.2, 2.7.5.1
   Ribose 1-phosphate <-> ribose-5-phosphate  (cytosol)
   Genes: Rectum_out_p_ctg_gfa_seq_fa_len_circular_1688888_1690414
   MetaNetX MNXR106810

3. alpha-D-Hexose 1-phosphate 1,6-phosphomutase, EC 5.4.2.2, 2.7.5.1
   alpha-D-Hexose 1-phosphate <-> alpha-D-Hexose 6-phosphate  (cytosol)
   Genes: Rectum_out_p_ctg_gfa_seq_fa_len_circular_1688888_1690414
   KEGG R03319; MetaNetX MNXR108091

4. alpha-D-glucose 1,6-phosphomutase, EC 5.4.2.2, 2.7.5.1
   Glucose-1-phosphate <-> beta-D-Glucose 6-phosphate  (cytosol)
   Genes: Rectum_out_p_ctg_gfa_seq_fa_len_circular_1688888_1690414

5. D-Ribose 1,5-phosphomutase, EC 5.4.2.2, 2.7.5.1
   Ribose 1-phosphate <-> alpha-D-Ribose 5-phosphate  (cytosol)
   Genes: Rectum_out_p_ctg_gfa_seq_fa_len_circular_1688888_1690414